Path2Models BMID000000142647: Selenocompound metabolism
Organism: Synechocystis sp. PCC 6803 substr. PCC-P
8 reactions and 6 genes.
The model assigns no subsystems; reactions are grouped by the KEGG pathway of their KEGG reaction, so a group may be only a fragment of its pathway. Arrows are two-way because the pipeline did not curate directions.

1. Hydrogen selenide:NADP+ oxidoreductase (MNXR15372_i), EC 1.8.1.2, 1.8.1.9
   2 H(+) + 3 H2O + 3 NADP(+) + hydrogen selenide ⇌ 5 H(+) + selenous acid + 3 NADPH  (intracellular)
   Genes: SYNPCCP_3158
   KEGG R03596

2. R09367 (MNXR61124_i)
   H(+) + selenous acid + 4 glutathione ⇌ glutathione disulfide(2-) + 3 H2O + selenodiglutathione(2-)  (intracellular)
   KEGG R09367

3. L-selenocysteine selenide-lyase (L-alanine-forming) (MNXR57189_i), EC 4.4.1.16
   H(+) + L-alanine zwitterion + an oxidized electron acceptor + hydrogen selenide ⇌ AH2 + L-selenocysteine zwitterion  (intracellular)
   Genes: SYNPCCP_2581
   KEGG R03599

4. ATP:selenate adenylyltransferase (MNXR55908_i), EC 2.7.7.4
   2 H(+) + selenic acid + ATP ⇌ 2 H(+) + diphosphate(3-) + adenosine 5'-phosphoselenate  (intracellular)
   Genes: SYNPCCP_1759 or MetaCyc_GJOT_1783_MONOMER
   KEGG R04929

5. Selenomethionine:tRNAMet ligase (AMP-forming) (MNXR59708_i), EC 6.1.1.10
   diphosphate(3-) + AMP + Sem-tRNA(Met) ⇌ L-selenomethionine + ATP + tRNA(Met)  (intracellular)
   Genes: SYNPCCP_2406
   KEGG R04773

6. 5-methyltetrahydropteroyltri-L-glutamate:L-selenohomocysteine Se-methyltransferase (MNXR61122_i), EC 2.1.1.13, 2.1.1.14
   5 H(+) + L-selenomethionine + tetrahydropteroyltri-L-glutamate(4-) ⇌ 5 H(+) + selenohomocysteine + 5-methyltetrahydropteroyltri-L-glutamate(4-)  (intracellular)
   Genes: SYNPCCP_2473
   KEGG R09365

7. Se-methyl-L-selenocysteine methaneselenol-lyase (deaminating; pyruvate-forming) (MNXR61123_i), EC 4.4.1.16
   H2O + Se-methyl-L-selenocysteine zwitterion ⇌ NH4(+) + pyruvate + methylselenol  (intracellular)
   Genes: SYNPCCP_2581
   KEGG R09366

8. methaneselenol:NADP+ oxidoreductase (MNXR61128_i), EC 1.8.1.9
   2 H2O + 2 NADP(+) + methylselenol ⇌ 2 H(+) + Methylselenic acid + 2 NADPH  (intracellular)
   Genes: SYNPCCP_3158
   KEGG R09372